Glycolysis / Gluconeogenesis - Cutibacterium acnes SK137
KEGG pathway pak00010
Organism: Cutibacterium acnes SK137 (Prokaryotes > Bacteria > Actinomycetota > Cutibacterium)
The steps and any description are KEGG's general ones. This genome's genes are matched to them by orthology.
Class: Metabolism > Carbohydrate metabolism

[Glycolysis (Embden-Meyerhof pathway), glucose => pyruvate (module M00001, complete in this genome)]
Step 1: alpha-D-Glucose => alpha-D-Glucose 6-phosphate. ATP + alpha-D-Glucose <=> ADP + alpha-D-Glucose 6-phosphate (R01786, EC 2.7.1.2). Catalysed by glucokinase: HMPREF0675_3791. Alternatively: Polyphosphate + alpha-D-Glucose <=> Polyphosphate + alpha-D-Glucose 6-phosphate (R02189, EC 2.7.1.63). Catalysed by polyphosphate glucokinase: HMPREF0675_5182.
Step 2: alpha-D-Glucose 6-phosphate <=> D-Fructose 6-phosphate (R13199, EC 5.3.1.9). Catalysed by glucose-6-phosphate isomerase: pgi (HMPREF0675_5192).
Step 3: D-Fructose 6-phosphate => D-Fructose 1,6-bisphosphate. ATP + D-Fructose 6-phosphate <=> ADP + D-Fructose 1,6-bisphosphate (R00756, EC 2.7.1.11). Catalysed by 6-phosphofructokinase 1: HMPREF0675_5342; 6-phosphofructokinase 2: pfkB (HMPREF0675_3156); ATP-dependent phosphofructokinase / diphosphate-dependent phosphofructokinase: HMPREF0675_3093.
Step 4: D-Fructose 1,6-bisphosphate <=> Glycerone phosphate + D-Glyceraldehyde 3-phosphate (R01068, EC 4.1.2.13). Catalysed by fructose-bisphosphate aldolase, class I: HMPREF0675_5089; fructose-bisphosphate aldolase, class II: fbaA (HMPREF0675_5077).
Step 5: Glycerone phosphate <=> D-Glyceraldehyde 3-phosphate. D-Glyceraldehyde 3-phosphate <=> Glycerone phosphate (R01015, EC 5.3.1.1). Catalysed by triosephosphate isomerase (TIM): tpiA (HMPREF0675_3883).
Step 6: D-Glyceraldehyde 3-phosphate <=> 3-Phospho-D-glyceroyl phosphate. D-Glyceraldehyde 3-phosphate + Orthophosphate + NAD+ <=> 3-Phospho-D-glyceroyl phosphate + NADH + H+ (R01061, EC 1.2.1.12). Catalysed by glyceraldehyde 3-phosphate dehydrogenase (phosphorylating): gap (HMPREF0675_3881).
Step 7: 3-Phospho-D-glyceroyl phosphate <=> 3-Phospho-D-glycerate. ATP + 3-Phospho-D-glycerate <=> ADP + 3-Phospho-D-glyceroyl phosphate (R01512, EC 2.7.2.3). Catalysed by phosphoglycerate kinase: pgk (HMPREF0675_3882).
Step 8: 3-Phospho-D-glycerate <=> 2-Phospho-D-glycerate. 2-Phospho-D-glycerate <=> 3-Phospho-D-glycerate (R01518, EC 5.4.2.11). Catalysed by 2,3-bisphosphoglycerate-dependent phosphoglycerate mutase: HMPREF0675_3405, HMPREF0675_3875.
Step 9: 2-Phospho-D-glycerate <=> Phosphoenolpyruvate. 2-Phospho-D-glycerate <=> Phosphoenolpyruvate + H2O (R00658, EC 4.2.1.11). Catalysed by enolase 1/2/3: eno (HMPREF0675_3597).
Step 10: Phosphoenolpyruvate => Pyruvate. ATP + Pyruvate <=> ADP + Phosphoenolpyruvate (R00200, EC 2.7.1.40). Catalysed by pyruvate kinase: pyk (HMPREF0675_3837).

[Pyruvate oxidation, pyruvate => acetyl-CoA (module M00307, complete in this genome)]
Step 1: Pyruvate + Thiamin diphosphate => 2-(alpha-Hydroxyethyl)thiamine diphosphate. Pyruvate + Thiamin diphosphate <=> 2-(alpha-Hydroxyethyl)thiamine diphosphate + CO2 (R00014, EC 1.2.4.1). Catalysed by pyruvate dehydrogenase E1 component: aceE (HMPREF0675_4049).
Step 2: 2-(alpha-Hydroxyethyl)thiamine diphosphate + Enzyme N6-(lipoyl)lysine <=> [Dihydrolipoyllysine-residue acetyltransferase] S-acetyldihydrolipoyllysine + Thiamin diphosphate (R03270, EC 1.2.4.1). Catalysed by pyruvate dehydrogenase E1 component: aceE.
Step 3: [Dihydrolipoyllysine-residue acetyltransferase] S-acetyldihydrolipoyllysine <=> Acetyl-CoA + Enzyme N6-(dihydrolipoyl)lysine. Acetyl-CoA + Enzyme N6-(dihydrolipoyl)lysine <=> CoA + [Dihydrolipoyllysine-residue acetyltransferase] S-acetyldihydrolipoyllysine (R02569, EC 2.3.1.12). Catalysed by pyruvate dehydrogenase E2 component (dihydrolipoyllysine-residue acetyltransferase): sucB (HMPREF0675_3762).
* Alternative to steps 1-3: Pyruvate => Acetyl-CoA. Pyruvate + CoA + NAD+ <=> Acetyl-CoA + CO2 + NADH + H+ (R00209, EC 1.2.1.104). Catalysed by pyruvate dehydrogenase E1 component: aceE; dihydrolipoyl dehydrogenase: lpdA (HMPREF0675_4290); pyruvate dehydrogenase E2 component (dihydrolipoyllysine-residue acetyltransferase): sucB. Alternatively: 2 Reduced ferredoxin + Acetyl-CoA + CO2 + 2 H+ <=> 2 Oxidized ferredoxin + Pyruvate + CoA (R01196, EC 1.2.7.1, 1.2.7.11). Catalysed by 2-oxoglutarate/2-oxoacid ferredoxin oxidoreductase subunit alpha: HMPREF0675_4961; 2-oxoglutarate/2-oxoacid ferredoxin oxidoreductase subunit beta: HMPREF0675_4962; pyruvate-ferredoxin/flavodoxin oxidoreductase: nifJ (HMPREF0675_3202). Alternatively: Pyruvate + CoA + Oxidized flavodoxin <=> Acetyl-CoA + CO2 + Reduced flavodoxin (R10866, EC 1.2.8.1). Catalysed by pyruvate-ferredoxin/flavodoxin oxidoreductase: nifJ.
Step 4: Enzyme N6-(dihydrolipoyl)lysine <=> Enzyme N6-(lipoyl)lysine. Enzyme N6-(dihydrolipoyl)lysine + NAD+ <=> Enzyme N6-(lipoyl)lysine + NADH + H+ (R07618, EC 1.8.1.4). Catalysed by dihydrolipoyl dehydrogenase: lpdA.

[Further reactions]
* alpha-D-Glucose <=> beta-D-Glucose (R01602, EC 5.1.3.3). Catalysed by aldose 1-epimerase: HMPREF0675_4074.
* beta-D-Glucose => beta-D-Glucose 6-phosphate. ATP + beta-D-Glucose <=> ADP + beta-D-Glucose 6-phosphate (R01600, EC 2.7.1.2). Catalysed by glucokinase: HMPREF0675_3791.
* beta-D-Glucose => beta-D-Glucose 6-phosphate. Polyphosphate + beta-D-Glucose <=> Polyphosphate + beta-D-Glucose 6-phosphate (R02187, EC 2.7.1.63). Catalysed by polyphosphate glucokinase: HMPREF0675_5182.
* alpha-D-Glucose 6-phosphate <=> beta-D-Glucose 6-phosphate (R02739, EC 5.1.3.15, 5.3.1.9). Catalysed by glucose-6-phosphate 1-epimerase: HMPREF0675_5117; glucose-6-phosphate isomerase: pgi.
* alpha-D-Glucose 6-phosphate <=> beta-D-Fructose 6-phosphate (R02740, EC 5.3.1.9). Catalysed by glucose-6-phosphate isomerase: pgi.
* D-Fructose 6-phosphate <=> D-Fructose 1,6-bisphosphate. Diphosphate + D-Fructose 6-phosphate <=> Orthophosphate + D-Fructose 1,6-bisphosphate (R00764, EC 2.7.1.90). Catalysed by diphosphate-dependent phosphofructokinase: HMPREF0675_4153; ATP-dependent phosphofructokinase / diphosphate-dependent phosphofructokinase: HMPREF0675_3093.
* Pyruvate <=> Phosphoenolpyruvate. ATP + Pyruvate + Orthophosphate <=> AMP + Phosphoenolpyruvate + Diphosphate (R00206, EC 2.7.9.1). Catalysed by pyruvate, orthophosphate dikinase: ppdK (HMPREF0675_5113).
* (S)-Lactate <=> Pyruvate. (S)-Lactate + NAD+ <=> Pyruvate + NADH + H+ (R00703, EC 1.1.1.27). Catalysed by L-lactate dehydrogenase: HMPREF0675_3945, HMPREF0675_3011, HMPREF0675_5012.
* Ethanol <=> Acetaldehyde. Ethanol + NADP+ <=> Acetaldehyde + NADPH + H+ (R00746, EC 1.1.1.2). Catalysed by alcohol dehydrogenase (NADP+): HMPREF0675_4135.
* Ethanol <=> Acetaldehyde. Ethanol + NAD+ <=> Acetaldehyde + NADH + H+ (R00754, EC 1.1.1.1). Catalysed by alcohol dehydrogenase, propanol-preferring: HMPREF0675_3591.
* D-Glucose 1-phosphate <=> alpha-D-Glucose 6-phosphate (R00959, EC 5.4.2.2). Catalysed by phosphoglucomutase: pgm (HMPREF0675_4167).
* D-Glucose => alpha-D-Glucose 6-phosphate. Protein N(pi)-phospho-L-histidine + D-Glucose <=> Protein histidine + alpha-D-Glucose 6-phosphate (R02738, EC 2.7.1.199). Catalysed by sugar PTS system EIIA component: ptbA (HMPREF0675_3339), ptbA (HMPREF0675_3749); glucose PTS system EIICB or EIICBA component: HMPREF0675_3340.
* Salicin => Salicin 6-phosphate. Protein N(pi)-phospho-L-histidine + Salicin <=> Protein histidine + Salicin 6-phosphate (R04394, EC 2.7.1.-). Catalysed by sugar PTS system EIIA component: ptbA.
* Salicin 6-phosphate => beta-D-Glucose 6-phosphate. Salicin 6-phosphate + H2O <=> Salicyl alcohol + beta-D-Glucose 6-phosphate (R05134, EC 3.2.1.86). Catalysed by 6-phospho-beta-glucosidase: HMPREF0675_3061; 6-phospho-beta-glucosidase: HMPREF0675_4206.
* Arbutin => Arbutin 6-phosphate. Protein N(pi)-phospho-L-histidine + Arbutin <=> Protein histidine + Arbutin 6-phosphate (R05132, EC 2.7.1.-). Catalysed by sugar PTS system EIIA component: ptbA.
* Arbutin 6-phosphate => beta-D-Glucose 6-phosphate. Arbutin 6-phosphate + H2O <=> Hydroquinone + beta-D-Glucose 6-phosphate (R05133, EC 3.2.1.86). Catalysed by 6-phospho-beta-glucosidase: HMPREF0675_3061; 6-phospho-beta-glucosidase: HMPREF0675_4206.

[Modules complete in this genome]
* Glycolysis, core module involving three-carbon compounds (M00002)
* Glycolysis (Embden-Meyerhof pathway), glucose => pyruvate (M00001)
* Pyruvate oxidation, pyruvate => acetyl-CoA (M00307)
